Transport in Levilactobacillus parabrevis ATCC 53295
Subsystem of Lactobacillus parabrevis ATCC 53295 (Tjmoutinho/Lactobacillus), a genome-scale metabolic model of Levilactobacillus parabrevis ATCC 53295. It holds 102 reactions and 86 genes.
The model file names no subsystems; reactions are grouped by the subsystem or pathway that their identifiers have in BiGG, VMH, KEGG or MetaCyc, so a group may be only a fragment of its pathway.

1. hydrogenase (ubiquinone-8: 2 protons), EC 1.18.99.1
   2 H+ [cytosol] + H2 [cytosol] + Ubiquinone-8 [cytosol] -> 2 H+ [extracellular] + Ubiquinol-8 [cytosol]
   Genes: 1267003_._4_._peg_._854

2. L-methionine R-oxide transport via ABC system
   H2O [cytosol] + ATP [cytosol] + L-methionine R-oxide [extracellular] -> ADP [cytosol] + Phosphate [cytosol] + H+ [cytosol] + L-methionine R-oxide [cytosol]
   Genes: 1267003_._4_._peg_._527 and 1267003_._4_._peg_._529

3. Lead (Pb+2) ABC transporter
   H2O [cytosol] + ATP [cytosol] + Pb [cytosol] -> ADP [cytosol] + Phosphate [cytosol] + H+ [cytosol] + Pb [extracellular]
   Genes: 1267003_._4_._peg_._1237 or 1267003_._4_._peg_._270 or 1267003_._4_._peg_._280

4. glycine transport in/out via proton symport, EC 2.A.3.1.-
   Glycine [extracellular] + H+ [extracellular] <-> Glycine [cytosol] + H+ [cytosol]
   Genes: 1267003_._4_._peg_._14

5. oligopeptide-transporting ATPase, EC 3.6.3.23, 3.A.1.5.-
   H2O [cytosol] + ATP [cytosol] + L-alanylglycine [extracellular] -> ADP [cytosol] + Phosphate [cytosol] + H+ [cytosol] + L-alanylglycine [cytosol]
   Genes: (1267003_._4_._peg_._383 or 1267003_._4_._peg_._735) or (1267003_._4_._peg_._381 or 1267003_._4_._peg_._733) or (1267003_._4_._peg_._382 or 1267003_._4_._peg_._736) or (1267003_._4_._peg_._1170 or 1267003_._4_._peg_._1303 or 1267003_._4_._peg_._1444 or 1267003_._4_._peg_._1821 or 1267003_._4_._peg_._2313 or 1267003_._4_._peg_._375 or 1267003_._4_._peg_._377 or 1267003_._4_._peg_._379 or 1267003_._4_._peg_._518 or 1267003_._4_._peg_._532 or 1267003_._4_._peg_._732)

6. Dipeptide transport via ABC system (ala-thr), EC 3.A.1.5.-
   H2O [cytosol] + ATP [cytosol] + ala-L-Thr-L [extracellular] -> ADP [cytosol] + Phosphate [cytosol] + H+ [cytosol] + ala-L-Thr-L [cytosol]
   Genes: (1267003_._4_._peg_._383 or 1267003_._4_._peg_._735) or (1267003_._4_._peg_._381 or 1267003_._4_._peg_._733) or (1267003_._4_._peg_._382 or 1267003_._4_._peg_._736) or (1267003_._4_._peg_._1170 or 1267003_._4_._peg_._1303 or 1267003_._4_._peg_._1444 or 1267003_._4_._peg_._1821 or 1267003_._4_._peg_._2313 or 1267003_._4_._peg_._375 or 1267003_._4_._peg_._377 or 1267003_._4_._peg_._379 or 1267003_._4_._peg_._518 or 1267003_._4_._peg_._532 or 1267003_._4_._peg_._732)

7. Dipeptide transport via ABC system (ala-glu), EC 3.A.1.5.-
   H2O [cytosol] + ATP [cytosol] + ala-L-glu-L [extracellular] -> ADP [cytosol] + Phosphate [cytosol] + H+ [cytosol] + ala-L-glu-L [cytosol]
   Genes: (1267003_._4_._peg_._383 or 1267003_._4_._peg_._735) or (1267003_._4_._peg_._381 or 1267003_._4_._peg_._733) or (1267003_._4_._peg_._382 or 1267003_._4_._peg_._736) or (1267003_._4_._peg_._1170 or 1267003_._4_._peg_._1303 or 1267003_._4_._peg_._1444 or 1267003_._4_._peg_._1821 or 1267003_._4_._peg_._2313 or 1267003_._4_._peg_._375 or 1267003_._4_._peg_._377 or 1267003_._4_._peg_._379 or 1267003_._4_._peg_._518 or 1267003_._4_._peg_._532 or 1267003_._4_._peg_._732)

8. salicin transport via PEP:Pyr PTS
   Phosphoenolpyruvate [cytosol] + Salicin [extracellular] <-> Pyruvate [cytosol] + Salicin-6P [cytosol]
   Genes: 1267003_._4_._peg_._1021 or 1267003_._4_._peg_._33

9. D-glucosamine transport via PEP:Pyr PTS
   Phosphoenolpyruvate [cytosol] + GLUM [extracellular] <-> Pyruvate [cytosol] + D-Glucosamine phosphate [cytosol]
   Genes: 1267003_._4_._peg_._1021 or 1267003_._4_._peg_._33

10. D-fructose transport via PEP:Pyr PTS
   Phosphoenolpyruvate [cytosol] + D-Fructose [extracellular] <-> Pyruvate [cytosol] + D-fructose-1-phosphate [cytosol]
   Genes: 1267003_._4_._peg_._1021 or 1267003_._4_._peg_._33

11. mannitol transport via PEP:Pyr PTS
   Phosphoenolpyruvate [cytosol] + D-Mannitol [extracellular] <-> Pyruvate [cytosol] + D-mannitol-1-phosphate [cytosol]
   Genes: 1267003_._4_._peg_._1021 or 1267003_._4_._peg_._33

12. maltose transport via PEP:Pyr PTS
   Phosphoenolpyruvate [cytosol] + Maltose [extracellular] <-> Pyruvate [cytosol] + maltose-6-phosphate [cytosol]
   Genes: 1267003_._4_._peg_._1021 or 1267003_._4_._peg_._33

13. sucrose transport via PEP:Pyr PTS
   Phosphoenolpyruvate [cytosol] + Sucrose [extracellular] <-> Pyruvate [cytosol] + 6-Phosphosucrose [cytosol]
   Genes: 1267003_._4_._peg_._1021 or 1267003_._4_._peg_._33

14. Galactitol transport via PEP:Pyr PTS
   Phosphoenolpyruvate [cytosol] + Dulcose [extracellular] <-> Pyruvate [cytosol] + Galactitol 1-phosphate [cytosol]
   Genes: 1267003_._4_._peg_._1021 or 1267003_._4_._peg_._33

15. N-Acetyl-D-glucosamine transport via PEP:Pyr PTS
   Phosphoenolpyruvate [cytosol] + N-Acetyl-D-glucosamine [extracellular] <-> Pyruvate [cytosol] + N-Acetyl-D-glucosamine 6-phosphate [cytosol]
   Genes: 1267003_._4_._peg_._1021 or 1267003_._4_._peg_._33

16. arbutin transport via PEP:Pyr PTS
   Phosphoenolpyruvate [cytosol] + Ursin [extracellular] <-> Pyruvate [cytosol] + Arbutin-6P [cytosol]
   Genes: 1267003_._4_._peg_._1021 or 1267003_._4_._peg_._33

17. D-sorbitol transport via PEP:Pyr PTS
   Phosphoenolpyruvate [cytosol] + Sorbitol [extracellular] <-> Pyruvate [cytosol] + Sorbitol 6-phosphate [cytosol]
   Genes: 1267003_._4_._peg_._1021 or 1267003_._4_._peg_._33

18. D-mannose transport via PEP:Pyr PTS
   Phosphoenolpyruvate [cytosol] + D-Mannose [extracellular] <-> Pyruvate [cytosol] + D-mannose-6-phosphate [cytosol]
   Genes: (1267003_._4_._peg_._1021 or 1267003_._4_._peg_._33) and 1267003_._4_._peg_._1386

19. D-glucose transport via PEP:Pyr PTS
   D-Glucose [extracellular] + Phosphoenolpyruvate [cytosol] <-> Pyruvate [cytosol] + D-glucose-6-phosphate [cytosol]
   Genes: 1267003_._4_._peg_._1021 or 1267003_._4_._peg_._33

20. trehalose transport via PEP:Pyr PTS
   Phosphoenolpyruvate [cytosol] + TRHL [extracellular] <-> Pyruvate [cytosol] + Trehalose 6-phosphate [cytosol]
   Genes: 1267003_._4_._peg_._1021 or 1267003_._4_._peg_._33

21. Cadmium-translocating P-type ATPase, EC 3.6.3.3, 3.6.3.46, 3.A.3.-.-
   H2O [cytosol] + ATP [cytosol] + Cd2+ [cytosol] -> ADP [cytosol] + Phosphate [cytosol] + H+ [cytosol] + Cd2+ [extracellular]
   Genes: 1267003_._4_._peg_._1237 or 1267003_._4_._peg_._270 or 1267003_._4_._peg_._280

22. H2Ot5
   H2O [cytosol] -> H2O [extracellular]

23. NAD(P) transhydrogenase, EC 1.6.1.1
   NADH [cytosol] + NADP [cytosol] + 2 H+ [extracellular] <-> NAD [cytosol] + NADPH [cytosol] + 2 H+ [cytosol]
   Genes: (1267003_._4_._peg_._300 or 1267003_._4_._peg_._301) and 1267003_._4_._peg_._302

24. L-arabinose transport via proton symport
   H+ [extracellular] + L-Arabinose [extracellular] <-> H+ [cytosol] + L-Arabinose [cytosol]
   Genes: 1267003_._4_._peg_._907 or 1267003_._4_._peg_._912

25. oligopeptide-transporting ATPase, EC 3.6.3.23, 3.A.1.5.-
   H2O [cytosol] + ATP [cytosol] + Cys-Gly [extracellular] -> ADP [cytosol] + Phosphate [cytosol] + H+ [cytosol] + Cys-Gly [cytosol]
   Genes: (1267003_._4_._peg_._383 or 1267003_._4_._peg_._735) or (1267003_._4_._peg_._381 or 1267003_._4_._peg_._733) or (1267003_._4_._peg_._382 or 1267003_._4_._peg_._736) or (1267003_._4_._peg_._1170 or 1267003_._4_._peg_._1303 or 1267003_._4_._peg_._1444 or 1267003_._4_._peg_._1821 or 1267003_._4_._peg_._2313 or 1267003_._4_._peg_._375 or 1267003_._4_._peg_._377 or 1267003_._4_._peg_._379 or 1267003_._4_._peg_._518 or 1267003_._4_._peg_._532 or 1267003_._4_._peg_._732)

26. D-gluconate transport via proton symport, reversible
   H+ [extracellular] + GLCN [extracellular] <-> H+ [cytosol] + GLCN [cytosol]
   Genes: 1267003_._4_._peg_._2250 or 1267003_._4_._peg_._826

27. Ammonia transport via diffusion
   NH3 [extracellular] <-> NH3 [cytosol]
   Genes: 1267003_._4_._peg_._644

28. arginine/ornithine antiporter
   L-Arginine [extracellular] + Ornithine [cytosol] <-> L-Arginine [cytosol] + Ornithine [extracellular]
   Genes: 1267003_._4_._peg_._288

29. NMN permease
   Nicotinamide ribonucleotide [extracellular] <-> Nicotinamide ribonucleotide [cytosol]
   Genes: 1267003_._4_._peg_._1013

30. oligopeptide-transporting ATPase, EC 3.6.3.23, 3.A.1.5.-
   H2O [cytosol] + ATP [cytosol] + Gly-Met [extracellular] -> ADP [cytosol] + Phosphate [cytosol] + H+ [cytosol] + Gly-Met [cytosol]
   Genes: (1267003_._4_._peg_._383 or 1267003_._4_._peg_._735) or (1267003_._4_._peg_._381 or 1267003_._4_._peg_._733) or (1267003_._4_._peg_._382 or 1267003_._4_._peg_._736) or (1267003_._4_._peg_._1170 or 1267003_._4_._peg_._1303 or 1267003_._4_._peg_._1444 or 1267003_._4_._peg_._1821 or 1267003_._4_._peg_._2313 or 1267003_._4_._peg_._375 or 1267003_._4_._peg_._377 or 1267003_._4_._peg_._379 or 1267003_._4_._peg_._518 or 1267003_._4_._peg_._532 or 1267003_._4_._peg_._732)

31. phosphate-transporting ATPase, EC 3.6.3.27, 3.A.1.7.-, 7.3.2.1
   H2O [cytosol] + ATP [cytosol] + Phosphate [extracellular] <-> ADP [cytosol] + 2 Phosphate [cytosol] + H+ [cytosol]
   Genes: (1267003_._4_._peg_._1405 or 1267003_._4_._peg_._1635 or 1267003_._4_._peg_._1636) and (1267003_._4_._peg_._1406 or 1267003_._4_._peg_._1637) and (1267003_._4_._peg_._1407 or 1267003_._4_._peg_._1638) and (1267003_._4_._peg_._1408 or 1267003_._4_._peg_._1639)

32. nonpolar-amino-acid-transporting ATPase, EC 3.6.3.22
   H2O [cytosol] + ATP [cytosol] + L-Methionine [extracellular] -> ADP [cytosol] + Phosphate [cytosol] + L-Methionine [cytosol] + H+ [cytosol]
   Genes: 1267003_._4_._peg_._527 and 1267003_._4_._peg_._529

33. cytochrome oxidase bo3 (ubiquinol-8: 2.5 protons)
   0.5 O2 [cytosol] + 2.5 H+ [cytosol] + Ubiquinol-8 [cytosol] -> H2O [cytosol] + 2.5 H+ [extracellular] + Ubiquinone-8 [cytosol]
   Genes: 1267003_._4_._peg_._853 and 1267003_._4_._peg_._854

34. Choline ABC transport
   H2O [cytosol] + ATP [cytosol] + Choline sulfate [extracellular] -> ADP [cytosol] + Phosphate [cytosol] + H+ [cytosol] + Choline sulfate [cytosol]
   Genes: 1267003_._4_._peg_._2144

35. zinc transport via ABC system, EC 3.A.1.15.-, 7.2.2.s
   H2O [cytosol] + ATP [cytosol] + Zn2+ [extracellular] -> ADP [cytosol] + Phosphate [cytosol] + Zn2+ [cytosol] + H+ [cytosol]
   Genes: 1267003_._4_._peg_._416

36. choline transport via ABC system
   H2O [cytosol] + ATP [cytosol] + Choline [extracellular] -> ADP [cytosol] + Phosphate [cytosol] + H+ [cytosol] + Choline [cytosol]
   Genes: 1267003_._4_._peg_._2144

37. oligopeptide-transporting ATPase, EC 3.6.3.23, 3.A.1.5.-
   H2O [cytosol] + ATP [cytosol] + ala-L-asp-L [extracellular] -> ADP [cytosol] + Phosphate [cytosol] + H+ [cytosol] + ala-L-asp-L [cytosol]
   Genes: (1267003_._4_._peg_._383 or 1267003_._4_._peg_._735) or (1267003_._4_._peg_._381 or 1267003_._4_._peg_._733) or (1267003_._4_._peg_._382 or 1267003_._4_._peg_._736) or (1267003_._4_._peg_._1170 or 1267003_._4_._peg_._1303 or 1267003_._4_._peg_._1444 or 1267003_._4_._peg_._1821 or 1267003_._4_._peg_._2313 or 1267003_._4_._peg_._375 or 1267003_._4_._peg_._377 or 1267003_._4_._peg_._379 or 1267003_._4_._peg_._518 or 1267003_._4_._peg_._532 or 1267003_._4_._peg_._732)

38. Gly-Phe ABC transporters, EC 3.A.1.5.-
   H2O [cytosol] + ATP [cytosol] + Gly-Phe [extracellular] -> ADP [cytosol] + Phosphate [cytosol] + H+ [cytosol] + Gly-Phe [cytosol]
   Genes: (1267003_._4_._peg_._383 or 1267003_._4_._peg_._735) or (1267003_._4_._peg_._381 or 1267003_._4_._peg_._733) or (1267003_._4_._peg_._382 or 1267003_._4_._peg_._736) or (1267003_._4_._peg_._1170 or 1267003_._4_._peg_._1303 or 1267003_._4_._peg_._1444 or 1267003_._4_._peg_._1821 or 1267003_._4_._peg_._2313 or 1267003_._4_._peg_._375 or 1267003_._4_._peg_._377 or 1267003_._4_._peg_._379 or 1267003_._4_._peg_._518 or 1267003_._4_._peg_._532 or 1267003_._4_._peg_._732)

39. D-serine transport via proton symport, EC 2.A.3.1.-
   H+ [extracellular] + D-Serine [extracellular] <-> H+ [cytosol] + D-Serine [cytosol]
   Genes: 1267003_._4_._peg_._14

40. SERt2, EC 2.A.42.-.-
   L-Serine [extracellular] + H+ [extracellular] <-> L-Serine [cytosol] + H+ [cytosol]
   Genes: 1267003_._4_._peg_._14

41. D-xylose transport in via proton symport
   H+ [extracellular] + Xylose [extracellular] <-> H+ [cytosol] + Xylose [cytosol]
   Genes: (1267003_._4_._peg_._907 or 1267003_._4_._peg_._912) or (1267003_._4_._peg_._1308 or 1267003_._4_._peg_._1346 or 1267003_._4_._peg_._1803 or 1267003_._4_._peg_._2202 or 1267003_._4_._peg_._2436) or (1267003_._4_._peg_._1325 or 1267003_._4_._peg_._793 or 1267003_._4_._peg_._796)

42. D-methionine transport via ABC system, EC 7.4.2.j
   H2O [cytosol] + ATP [cytosol] + D-Methionine [extracellular] -> ADP [cytosol] + Phosphate [cytosol] + H+ [cytosol] + D-Methionine [cytosol]
   Genes: 1267003_._4_._peg_._527 and 1267003_._4_._peg_._529

43. Aspartate-H+ symport
   L-Aspartate [extracellular] + H+ [extracellular] <-> L-Aspartate [cytosol] + H+ [cytosol]
   Genes: 1267003_._4_._peg_._1853

44. Butyro-betaine ABC transport
   H2O [cytosol] + ATP [cytosol] + Butyro-betaine [extracellular] -> ADP [cytosol] + Phosphate [cytosol] + H+ [cytosol] + Butyro-betaine [cytosol]
   Genes: 1267003_._4_._peg_._1215 and 1267003_._4_._peg_._1216 and 1267003_._4_._peg_._1216

45. Gly-Cys ABC transporters, EC 3.A.1.5.-
   H2O [cytosol] + ATP [cytosol] + Gly-Cys [extracellular] -> ADP [cytosol] + Phosphate [cytosol] + H+ [cytosol] + Gly-Cys [cytosol]
   Genes: (1267003_._4_._peg_._383 or 1267003_._4_._peg_._735) or (1267003_._4_._peg_._381 or 1267003_._4_._peg_._733) or (1267003_._4_._peg_._382 or 1267003_._4_._peg_._736) or (1267003_._4_._peg_._1170 or 1267003_._4_._peg_._1303 or 1267003_._4_._peg_._1444 or 1267003_._4_._peg_._1821 or 1267003_._4_._peg_._2313 or 1267003_._4_._peg_._375 or 1267003_._4_._peg_._377 or 1267003_._4_._peg_._379 or 1267003_._4_._peg_._518 or 1267003_._4_._peg_._532 or 1267003_._4_._peg_._732)

46. Xanthine ion-coupled transport, EC 2.A.40.-.-
   H+ [extracellular] + XAN [extracellular] <-> H+ [cytosol] + XAN [cytosol]
   Genes: 1267003_._4_._peg_._1122

47. oligopeptide-transporting ATPase, EC 3.6.3.23, 3.A.1.5.-
   H2O [cytosol] + ATP [cytosol] + Gly-Gln [extracellular] -> ADP [cytosol] + Phosphate [cytosol] + H+ [cytosol] + Gly-Gln [cytosol]
   Genes: (1267003_._4_._peg_._383 or 1267003_._4_._peg_._735) or (1267003_._4_._peg_._381 or 1267003_._4_._peg_._733) or (1267003_._4_._peg_._382 or 1267003_._4_._peg_._736) or (1267003_._4_._peg_._1170 or 1267003_._4_._peg_._1303 or 1267003_._4_._peg_._1444 or 1267003_._4_._peg_._1821 or 1267003_._4_._peg_._2313 or 1267003_._4_._peg_._375 or 1267003_._4_._peg_._377 or 1267003_._4_._peg_._379 or 1267003_._4_._peg_._518 or 1267003_._4_._peg_._532 or 1267003_._4_._peg_._732)

48. allantoin transport in via proton symport
   H+ [extracellular] + Allantoin [extracellular] <-> H+ [cytosol] + Allantoin [cytosol]
   Genes: (1267003_._4_._peg_._1716 or 1267003_._4_._peg_._551) or 1267003_._4_._peg_._315

49. riboflavin transport in via proton symport
   H+ [extracellular] + Riboflavin [extracellular] <-> H+ [cytosol] + Riboflavin [cytosol]
   Genes: 1267003_._4_._peg_._2071

50. D-alanine transport via proton symport, EC 2.A.3.1.-
   H+ [extracellular] + D-Alanine [extracellular] <-> H+ [cytosol] + D-Alanine [cytosol]
   Genes: 1267003_._4_._peg_._14 or 1267003_._4_._peg_._14

51. D-galactose transport in via proton symport
   H+ [extracellular] + Galactose [extracellular] <-> H+ [cytosol] + Galactose [cytosol]
   Genes: (1267003_._4_._peg_._907 or 1267003_._4_._peg_._912) or 1267003_._4_._peg_._829

52. cytosine transport in via proton symport
   H+ [extracellular] + Cytosine [extracellular] <-> H+ [cytosol] + Cytosine [cytosol]
   Genes: 1267003_._4_._peg_._1716 or 1267003_._4_._peg_._551

53. D-galactonate transport via proton symport, reversible
   H+ [extracellular] + D-Galactonate [extracellular] <-> H+ [cytosol] + D-Galactonate [cytosol]
   Genes: 1267003_._4_._peg_._5

54. Thiamine transporter
   H+ [extracellular] + Thiamin [extracellular] <-> H+ [cytosol] + Thiamin [cytosol]
   Genes: 1267003_._4_._peg_._1716 or 1267003_._4_._peg_._551

55. L-lysine reversible transport via proton symport
   L-Lysine [extracellular] + H+ [extracellular] <-> L-Lysine [cytosol] + H+ [cytosol]
   Genes: 1267003_._4_._peg_._1145

56. Glycine betaine transport via ABC system, EC 3.A.1.12.-
   H2O [cytosol] + ATP [cytosol] + BET [extracellular] -> ADP [cytosol] + Phosphate [cytosol] + H+ [cytosol] + BET [cytosol]
   Genes: (1267003_._4_._peg_._1215 and 1267003_._4_._peg_._1216 and 1267003_._4_._peg_._1216) or 1267003_._4_._peg_._1215

57. Gly-Try ABC transporters, EC 3.A.1.5.-
   H2O [cytosol] + ATP [cytosol] + Gly-Tyr [extracellular] -> ADP [cytosol] + Phosphate [cytosol] + H+ [cytosol] + Gly-Tyr [cytosol]
   Genes: (1267003_._4_._peg_._383 or 1267003_._4_._peg_._735) or (1267003_._4_._peg_._381 or 1267003_._4_._peg_._733) or (1267003_._4_._peg_._382 or 1267003_._4_._peg_._736) or (1267003_._4_._peg_._1170 or 1267003_._4_._peg_._1303 or 1267003_._4_._peg_._1444 or 1267003_._4_._peg_._1821 or 1267003_._4_._peg_._2313 or 1267003_._4_._peg_._375 or 1267003_._4_._peg_._377 or 1267003_._4_._peg_._379 or 1267003_._4_._peg_._518 or 1267003_._4_._peg_._532 or 1267003_._4_._peg_._732)

58. ATP phosphohydrolase (ferric-ion-transporting), EC 3.6.3.30, 7.2.2.e
   H2O [cytosol] + ATP [cytosol] + fe3 [extracellular] -> ADP [cytosol] + Phosphate [cytosol] + H+ [cytosol] + fe3 [cytosol]

59. Proton sodium antiport
   H+ [cytosol] + Na+ [extracellular] <-> H+ [extracellular] + Na+ [cytosol]
   Genes: (1267003_._4_._peg_._2447 or 1267003_._4_._peg_._439) or (1267003_._4_._peg_._1191 or 1267003_._4_._peg_._146 or 1267003_._4_._peg_._385) or (1267003_._4_._peg_._1191 or 1267003_._4_._peg_._146 or 1267003_._4_._peg_._385)

60. manganese transport in via proton symport, EC 2.A.55.-.-
   Mn2+ [extracellular] + H+ [extracellular] -> Mn2+ [cytosol] + H+ [cytosol]
   Genes: 1267003_._4_._peg_._1722 or 1267003_._4_._peg_._1977 or 1267003_._4_._peg_._2419 or 1267003_._4_._peg_._542 or 1267003_._4_._peg_._809

61. cobalt transport in/out via permease (no H+)
   Co2+ [cytosol] <-> Co2+ [extracellular]
   Genes: 1267003_._4_._peg_._2402

62. arsenobetaine transport in via ABC system
   H2O [cytosol] + ATP [cytosol] + ARSENOBETAINE [extracellular] -> ADP [cytosol] + Phosphate [cytosol] + H+ [cytosol] + ARSENOBETAINE [cytosol]
   Genes: 1267003_._4_._peg_._1215 and 1267003_._4_._peg_._1216 and 1267003_._4_._peg_._1216

63. L-methionine S-oxide transport via ABC system
   H2O [cytosol] + ATP [cytosol] + L-Methionine S-oxide [extracellular] -> ADP [cytosol] + Phosphate [cytosol] + H+ [cytosol] + L-Methionine S-oxide [cytosol]
   Genes: 1267003_._4_._peg_._527 and 1267003_._4_._peg_._529

64. Mercury (Hg+2) ABC transporter
   H2O [cytosol] + ATP [cytosol] + Hg2+ [cytosol] -> ADP [cytosol] + Phosphate [cytosol] + H+ [cytosol] + Hg2+ [extracellular]
   Genes: 1267003_._4_._peg_._1237 or 1267003_._4_._peg_._270 or 1267003_._4_._peg_._280

65. oligopeptide-transporting ATPase, EC 3.6.3.23, 3.A.1.5.-
   H2O [cytosol] + ATP [cytosol] + Ala-Leu [extracellular] -> ADP [cytosol] + Phosphate [cytosol] + H+ [cytosol] + Ala-Leu [cytosol]
   Genes: (1267003_._4_._peg_._383 or 1267003_._4_._peg_._735) or (1267003_._4_._peg_._381 or 1267003_._4_._peg_._733) or (1267003_._4_._peg_._382 or 1267003_._4_._peg_._736) or (1267003_._4_._peg_._1170 or 1267003_._4_._peg_._1303 or 1267003_._4_._peg_._1444 or 1267003_._4_._peg_._1821 or 1267003_._4_._peg_._2313 or 1267003_._4_._peg_._375 or 1267003_._4_._peg_._377 or 1267003_._4_._peg_._379 or 1267003_._4_._peg_._518 or 1267003_._4_._peg_._532 or 1267003_._4_._peg_._732)

66. oligopeptide-transporting ATPase, EC 3.6.3.23
   H2O [cytosol] + ATP [cytosol] + gly-asp-L [extracellular] -> ADP [cytosol] + Phosphate [cytosol] + H+ [cytosol] + gly-asp-L [cytosol]
   Genes: (1267003_._4_._peg_._383 or 1267003_._4_._peg_._735) or (1267003_._4_._peg_._381 or 1267003_._4_._peg_._733) or (1267003_._4_._peg_._382 or 1267003_._4_._peg_._736) or (1267003_._4_._peg_._1170 or 1267003_._4_._peg_._1303 or 1267003_._4_._peg_._1444 or 1267003_._4_._peg_._1821 or 1267003_._4_._peg_._2313 or 1267003_._4_._peg_._375 or 1267003_._4_._peg_._377 or 1267003_._4_._peg_._379 or 1267003_._4_._peg_._518 or 1267003_._4_._peg_._532 or 1267003_._4_._peg_._732)

67. cytochrome oxidase bd (menaquinol-8: 2 protons)
   0.5 O2 [cytosol] + 2 H+ [cytosol] + Menaquinol 8 [cytosol] -> H2O [cytosol] + 2 H+ [extracellular] + Menaquinone 8 [cytosol]
   Genes: 1267003_._4_._peg_._854 or 1267003_._4_._peg_._853

68. GLUt2
   L-Glutamate [extracellular] + H+ [extracellular] <-> L-Glutamate [cytosol] + H+ [cytosol]
   Genes: 1267003_._4_._peg_._1853

69. Hypoxanthine ion-coupled transport
   H+ [extracellular] + HYXN [extracellular] <-> H+ [cytosol] + HYXN [cytosol]
   Genes: 1267003_._4_._peg_._2198 or 1267003_._4_._peg_._271

70. Crotono-betaine ABC transport
   H2O [cytosol] + ATP [cytosol] + crotonobetaine [extracellular] -> ADP [cytosol] + Phosphate [cytosol] + H+ [cytosol] + crotonobetaine [cytosol]
   Genes: 1267003_._4_._peg_._1215 and 1267003_._4_._peg_._1216 and 1267003_._4_._peg_._1216

71. Dipeptide transport via ABC system (gly-pro-L), EC 3.A.1.5.-
   H2O [cytosol] + ATP [cytosol] + gly-pro-L [extracellular] -> ADP [cytosol] + Phosphate [cytosol] + H+ [cytosol] + gly-pro-L [cytosol]
   Genes: (1267003_._4_._peg_._383 or 1267003_._4_._peg_._735) or (1267003_._4_._peg_._381 or 1267003_._4_._peg_._733) or (1267003_._4_._peg_._382 or 1267003_._4_._peg_._736) or (1267003_._4_._peg_._1170 or 1267003_._4_._peg_._1303 or 1267003_._4_._peg_._1444 or 1267003_._4_._peg_._1821 or 1267003_._4_._peg_._2313 or 1267003_._4_._peg_._375 or 1267003_._4_._peg_._377 or 1267003_._4_._peg_._379 or 1267003_._4_._peg_._518 or 1267003_._4_._peg_._532 or 1267003_._4_._peg_._732)

72. Gly-Leu ABC transporters, EC 3.A.1.5.-
   H2O [cytosol] + ATP [cytosol] + Gly-Leu [extracellular] -> ADP [cytosol] + Phosphate [cytosol] + H+ [cytosol] + Gly-Leu [cytosol]
   Genes: (1267003_._4_._peg_._383 or 1267003_._4_._peg_._735) or (1267003_._4_._peg_._381 or 1267003_._4_._peg_._733) or (1267003_._4_._peg_._382 or 1267003_._4_._peg_._736) or (1267003_._4_._peg_._1170 or 1267003_._4_._peg_._1303 or 1267003_._4_._peg_._1444 or 1267003_._4_._peg_._1821 or 1267003_._4_._peg_._2313 or 1267003_._4_._peg_._375 or 1267003_._4_._peg_._377 or 1267003_._4_._peg_._379 or 1267003_._4_._peg_._518 or 1267003_._4_._peg_._532 or 1267003_._4_._peg_._732)

73. O2 transport via diffusion
   O2 [extracellular] <-> O2 [cytosol]

74. Dipeptide transport via ABC system (gly-glu)
   H2O [cytosol] + ATP [cytosol] + gly-glu-L [extracellular] -> ADP [cytosol] + Phosphate [cytosol] + H+ [cytosol] + gly-glu-L [cytosol]
   Genes: (1267003_._4_._peg_._383 or 1267003_._4_._peg_._735) or (1267003_._4_._peg_._381 or 1267003_._4_._peg_._733) or (1267003_._4_._peg_._382 or 1267003_._4_._peg_._736) or (1267003_._4_._peg_._1170 or 1267003_._4_._peg_._1303 or 1267003_._4_._peg_._1444 or 1267003_._4_._peg_._1821 or 1267003_._4_._peg_._2313 or 1267003_._4_._peg_._375 or 1267003_._4_._peg_._377 or 1267003_._4_._peg_._379 or 1267003_._4_._peg_._518 or 1267003_._4_._peg_._532 or 1267003_._4_._peg_._732)

75. oligopeptide-transporting ATPase, EC 3.6.3.23, 3.A.1.5.-
   H2O [cytosol] + ATP [cytosol] + Ala-Gln [extracellular] -> ADP [cytosol] + Phosphate [cytosol] + H+ [cytosol] + Ala-Gln [cytosol]
   Genes: (1267003_._4_._peg_._383 or 1267003_._4_._peg_._735) or (1267003_._4_._peg_._381 or 1267003_._4_._peg_._733) or (1267003_._4_._peg_._382 or 1267003_._4_._peg_._736) or (1267003_._4_._peg_._1170 or 1267003_._4_._peg_._1303 or 1267003_._4_._peg_._1444 or 1267003_._4_._peg_._1821 or 1267003_._4_._peg_._2313 or 1267003_._4_._peg_._375 or 1267003_._4_._peg_._377 or 1267003_._4_._peg_._379 or 1267003_._4_._peg_._518 or 1267003_._4_._peg_._532 or 1267003_._4_._peg_._732)

76. Uracil permease, EC 2.A.40.-.-
   H+ [extracellular] + Uracil [extracellular] <-> H+ [cytosol] + Uracil [cytosol]
   Genes: (1267003_._4_._peg_._1716 or 1267003_._4_._peg_._551) or 1267003_._4_._peg_._1128

77. ATP phosphohydrolase (polar-amino-acid-importing), EC 3.6.3.21, 7.4.2.1
   H2O [cytosol] + ATP [cytosol] + L-Glutamine [extracellular] -> ADP [cytosol] + Phosphate [cytosol] + L-Glutamine [cytosol] + H+ [cytosol]
   Genes: 1267003_._4_._peg_._370

78. Dipeptide transport via ABC system (met-ala), EC 3.A.1.5.-
   H2O [cytosol] + ATP [cytosol] + met-L-ala-L [extracellular] -> ADP [cytosol] + Phosphate [cytosol] + H+ [cytosol] + met-L-ala-L [cytosol]
   Genes: (1267003_._4_._peg_._383 or 1267003_._4_._peg_._735) or (1267003_._4_._peg_._381 or 1267003_._4_._peg_._733) or (1267003_._4_._peg_._382 or 1267003_._4_._peg_._736) or (1267003_._4_._peg_._1170 or 1267003_._4_._peg_._1303 or 1267003_._4_._peg_._1444 or 1267003_._4_._peg_._1821 or 1267003_._4_._peg_._2313 or 1267003_._4_._peg_._375 or 1267003_._4_._peg_._377 or 1267003_._4_._peg_._379 or 1267003_._4_._peg_._518 or 1267003_._4_._peg_._532 or 1267003_._4_._peg_._732)

79. Dipeptide transport via ABC system (gly-asn), EC 3.A.1.5.-
   H2O [cytosol] + ATP [cytosol] + gly-asn-L [extracellular] -> ADP [cytosol] + Phosphate [cytosol] + H+ [cytosol] + gly-asn-L [cytosol]
   Genes: (1267003_._4_._peg_._383 or 1267003_._4_._peg_._735) or (1267003_._4_._peg_._381 or 1267003_._4_._peg_._733) or (1267003_._4_._peg_._382 or 1267003_._4_._peg_._736) or (1267003_._4_._peg_._1170 or 1267003_._4_._peg_._1303 or 1267003_._4_._peg_._1444 or 1267003_._4_._peg_._1821 or 1267003_._4_._peg_._2313 or 1267003_._4_._peg_._375 or 1267003_._4_._peg_._377 or 1267003_._4_._peg_._379 or 1267003_._4_._peg_._518 or 1267003_._4_._peg_._532 or 1267003_._4_._peg_._732)

80. Potassium uptake, EC 1.A.1.-.-
   K+ [extracellular] <-> K+ [cytosol]
   Genes: 1267003_._4_._peg_._43

81. oligopeptide-transporting ATPase, EC 3.6.3.23, 3.A.1.5.-
   H2O [cytosol] + ATP [cytosol] + Ala-His [extracellular] -> ADP [cytosol] + Phosphate [cytosol] + H+ [cytosol] + Ala-His [cytosol]
   Genes: (1267003_._4_._peg_._383 or 1267003_._4_._peg_._735) or (1267003_._4_._peg_._381 or 1267003_._4_._peg_._733) or (1267003_._4_._peg_._382 or 1267003_._4_._peg_._736) or (1267003_._4_._peg_._1170 or 1267003_._4_._peg_._1303 or 1267003_._4_._peg_._1444 or 1267003_._4_._peg_._1821 or 1267003_._4_._peg_._2313 or 1267003_._4_._peg_._375 or 1267003_._4_._peg_._377 or 1267003_._4_._peg_._379 or 1267003_._4_._peg_._518 or 1267003_._4_._peg_._532 or 1267003_._4_._peg_._732)

82. thiamine transport via ABC system, EC 7.6.2.p
   H2O [cytosol] + ATP [cytosol] + Thiamin [extracellular] -> ADP [cytosol] + Phosphate [cytosol] + H+ [cytosol] + Thiamin [cytosol]
   Genes: 1267003_._4_._peg_._1110 and 1267003_._4_._peg_._1111

83. CO2 transporter via diffusion
   CO2 [extracellular] <-> CO2 [cytosol]

84. Branched chain amino acid:H+ symporter (Isoleucine)
   H+ [extracellular] + L-Isoleucine [extracellular] -> H+ [cytosol] + L-Isoleucine [cytosol]

85. Octadecanoate transport via proton symport
   H+ [extracellular] + ocdca [extracellular] -> H+ [cytosol] + ocdca [cytosol]

86. Transport of putrescine, extracellular
   H+ [extracellular] + Putrescine [extracellular] -> H+ [cytosol] + Putrescine [cytosol]

87. spermidine transport via ABC system, EC 3.6.3.31
   H2O [cytosol] + ATP [cytosol] + Spermidine [extracellular] -> ADP [cytosol] + Phosphate [cytosol] + H+ [cytosol] + Spermidine [cytosol]

88. chlorideion transport out via diffusion
   Cl- [extracellular] -> Cl- [cytosol]

89. 4-Hydroxybenzoate transport via proton symport
   H+ [extracellular] + 4-Hydroxybenzoate [extracellular] -> H+ [cytosol] + 4-Hydroxybenzoate [cytosol]

90. ARGt2
   L-Arginine [extracellular] + H+ [extracellular] -> L-Arginine [cytosol] + H+ [cytosol]

91. calcium transport in/out via proton antiporter, EC 2.A.19.-.-
   Ca2+ [extracellular] + H+ [cytosol] -> Ca2+ [cytosol] + H+ [extracellular]

92. Pantothenate sodium symporter
   PAN [extracellular] + Na+ [extracellular] -> PAN [cytosol] + Na+ [cytosol]

93. Menaquinone transport
   Menaquinone 7 [extracellular] -> Menaquinone 7 [cytosol]

94. L-tryptophan transport in via proton symport, EC 2.A.3.1.-
   L-Tryptophan [extracellular] + H+ [extracellular] -> L-Tryptophan [cytosol] + H+ [cytosol]

95. Heme transport via ABC system
   H2O [cytosol] + ATP [cytosol] + Heme [extracellular] -> ADP [cytosol] + Phosphate [cytosol] + Heme [cytosol] + H+ [cytosol]

96. L-valine transport in via proton symport
   H+ [extracellular] + L-Valine [extracellular] -> H+ [cytosol] + L-Valine [cytosol]

97. folate transport via proton simport
   H+ [extracellular] + Folate [extracellular] -> H+ [cytosol] + Folate [cytosol]

98. M-diaminopimelic acid ABC transport, EC 7.4.2.-
   H2O [cytosol] + ATP [cytosol] + meso-2,6-Diaminopimelate [extracellular] -> ADP [cytosol] + Phosphate [cytosol] + H+ [cytosol] + meso-2,6-Diaminopimelate [cytosol]

99. Copper transport via ABC system
   H2O [cytosol] + ATP [cytosol] + Cu2+ [extracellular] -> ADP [cytosol] + Phosphate [cytosol] + Cu2+ [cytosol] + H+ [cytosol]
   Genes: 1267003_._4_._peg_._1237 or 1267003_._4_._peg_._270 or 1267003_._4_._peg_._280

100. Copper-transporting ATPase, EC 3.6.3.-, 3.6.3.4, 3.A.3.-.-
   H2O [cytosol] + ATP [cytosol] + Cu2+ [cytosol] -> ADP [cytosol] + Phosphate [cytosol] + Cu2+ [extracellular] + H+ [cytosol]
   Genes: 1267003_._4_._peg_._1237 or 1267003_._4_._peg_._270 or 1267003_._4_._peg_._280

101. Mg2+-importing ATPase, EC 3.6.3.2, 7.2.2.m
   H2O [cytosol] + ATP [cytosol] + Mg [extracellular] -> ADP [cytosol] + Phosphate [cytosol] + H+ [cytosol] + Mg [cytosol]

102. magnesium transport in/out via permease (no H+), EC 1.A.35.-.-
   Mg [cytosol] <-> Mg [extracellular]
   Genes: 1267003_._4_._peg_._2402